Organism: Homo sapiens
Category: Metabolic

## Description
A triglyceride (TG, triacylglycerol, TAG, or triacylglyceride) is an ester derived from glycerol and three fatty acids. Triglycerides are the main constituents of body fat in humans and other animals, as well as vegetable fat. They are also present in the blood to enable the bidirectional transference of adipose fat and blood glucose from the liver, and are a major component of human skin oils. (Wikipedia) De novo biosynthesis of triglycerides is also known as the phosphatidic acid pathway, and it is mainly associated with the liver and adipose tissue. All membrane-localized enzymes are coloured dark green in the image. First, dihydroxyacetone phosphate (or glycerone phosphate) from glycolysis is used by the cytosolic enzyme glycerol-3-phosphate dehydrogenase [NAD(+)] to synthesize sn-glycerol 3-phosphate. Second, the mitochondrial outer membrane enzyme glycerol-3-phosphate acyltransferase esterifies an acyl-group to the sn-1 position of sn-glycerol 3-phosphate to form 1-acyl-sn-glycerol 3-phosphate (lysophosphatidic acid or LPA). The next three steps are localized to the endoplasmic reticulum membrane. The enzyme 1-acyl-sn-glycerol-3-phosphate acyltransferase converts LPA into phosphatidic acid (1,2-diacyl-sn-glycerol 3-phosphate) by esterifying an acyl-group to the sn-2 position of the glycerol backbone. Next, magnesium-dependent phosphatidate phosphatase catalyzes the conversion of phosphatidic acid into diacylglycerol. Last, the enzyme diacylglycerol O-acyltransferase synthesizes triacylglycerol from diacylglycerol and a fatty acyl-CoA.

## Proteins
Glycerol-3-phosphate acyltransferase 1, mitochondrial (GPAM, Q9HCL2); Glycerol-3-phosphate dehydrogenase [NAD(+)], cytoplasmic (GPD1, P21695); 1-acyl-sn-glycerol-3-phosphate acyltransferase alpha (AGPAT1, Q99943); Diacylglycerol O-acyltransferase 1 (DGAT1, O75907); Phosphatidate phosphatase LPIN1 (LPIN1, Q14693)

## Metabolites
Coenzyme A; DG(20:3(5Z,8Z,11Z)/22:5(4Z,7Z,10Z,13Z,16Z)/0:0); Dihydroxyacetone phosphate; Docosahexaenoyl-CoA; Glycerol 3-phosphate; Hydrogen Ion; LPA(20:3(5Z,8Z,11Z)/0:0); Meadoyl-CoA; NAD; NADH; Osbondoyl-CoA; PA(20:3(5Z,8Z,11Z)/22:5(4Z,7Z,10Z,13Z,16Z)); Phosphate; TG(20:3(5Z,8Z,11Z)/22:5(4Z,7Z,10Z,13Z,16Z)/22:6(4Z,7Z,10Z,13Z,16Z,19Z)); Water

## Reactions
1. NADH + Dihydroxyacetone phosphate + Hydrogen Ion => NAD + Glycerol 3-phosphate; catalysed by Glycerol-3-phosphate dehydrogenase [NAD(+)], cytoplasmic (GPD1)
2. Meadoyl-CoA + Glycerol 3-phosphate => Coenzyme A + LPA(20:3(5Z,8Z,11Z)/0:0); catalysed by Glycerol-3-phosphate acyltransferase 1, mitochondrial (GPAM)
3. Osbondoyl-CoA + LPA(20:3(5Z,8Z,11Z)/0:0) => Coenzyme A + PA(20:3(5Z,8Z,11Z)/22:5(4Z,7Z,10Z,13Z,16Z)); catalysed by 1-acyl-sn-glycerol-3-phosphate acyltransferase alpha (AGPAT1)
4. Water + PA(20:3(5Z,8Z,11Z)/22:5(4Z,7Z,10Z,13Z,16Z)) => DG(20:3(5Z,8Z,11Z)/22:5(4Z,7Z,10Z,13Z,16Z)/0:0) + Phosphate; catalysed by Phosphatidate phosphatase LPIN1 (LPIN1)
5. Docosahexaenoyl-CoA + DG(20:3(5Z,8Z,11Z)/22:5(4Z,7Z,10Z,13Z,16Z)/0:0) => Coenzyme A + TG(20:3(5Z,8Z,11Z)/22:5(4Z,7Z,10Z,13Z,16Z)/22:6(4Z,7Z,10Z,13Z,16Z,19Z)); catalysed by Diacylglycerol O-acyltransferase 1 (DGAT1)

## Linked pathways
Glycolysis via Dihydroxyacetone phosphate

## References
PMID 18238778, PMID 21873652, PMID 16214399, PMID 8944226, PMID 24549054, PMID 7772607, PMID 14702039, PMID 17974005

Pathway: De Novo Triacylglycerol Biosynthesis TG(20:3(5Z,8Z,11Z)/22:5(4Z,7Z,10Z,13Z,16Z)/22:6(4Z,7Z,10Z,13Z,16Z,19Z)) (SMP0023308, PW024183)